AGORA2 Ureaplasma urealyticum 4155: Reactions with no subsystem
Organism: Ureaplasma urealyticum 4155
3 reactions and 8 genes.

- ADP [cytosol] + 4 H+ [extracellular space] + phosphate [cytosol] → ATP [cytosol] + H2O [cytosol] + 3 H+ [cytosol]. ATP synthase (four protons for one ATP) (EC 3.6.3.14), encoded by US5_RS0100810 and unknown genes and (US5_RS0100790 or US5_RS0100785) and (US5_RS0100815 or WP_004025580.1) and US5_RS0100795 and unknown gene and US5_RS0100805.
- H+ + NADH + Riboflavin → NAD+ + Reduced riboflavin in the cytosol. flavin reductase (NAD) (EC 1.5.1.36, 1.5.1.41), encoded by US5_RS0102420.
- 0.0079397 10-Formyltetrahydrofolate + 0.0079397 2-Demethylmenaquinone 8 + 0.0079397 5-Methyltetrahydrofolate + 0.0079397 acyl carrier protein + 0.0079397 Adenosylcobalamin + 0.26756 L-alanine + 0.0079397 S-Adenosyl-L-methionine + 0.1934 L-arginine + 0.14833 L-asparagine + 0.14833 L-aspartate + 41.2914 ATP + 0.0079397 calcium(2+) + 0.0079397 Chloride + 0.0085871 cardiolipin (tetraoctadecanoyl, n-C18:0) + 0.0085871 cardiolipin (14-methyl-hexadecanoyl, anteiso-C17) + 0.0085871 cardiolipin (15-methyl-hexadecanoyl, iso-C17) + 0.0079397 CoA + 0.0079397 Co2+ + 0.026124 CTP + 0.0079397 Cu2+ + 0.056954 L-cysteine + 0.019972 dATP + 0.0069082 dCTP + 0.0069082 dGTP + DNA replication + 0.019972 dTTP + 0.0079397 FAD + 0.0079397 Fe2+ + 0.0079397 Fe3+ + 0.261 L-glutamine + 0.261 L-glutamate + 0.40933 Glycine + 0.0079397 Reduced glutathione + 0.042403 GTP + 41.257 H+ + 0.081948 L-histidine + 0.27043 L-isoleucine + 0.0079397 potassium + 0.34746 L-leucine + 0.3237 L-lysine + 0.1135 L-methionine + 0.0079397 magnesium + 0.0079397 Mn2+ + 0.0079397 Menaquinone 8 + 0.0079397 NAD+ + 0.0079397 NADP+ + 0.0085871 phosphatidylethanolamine (dioctadecanoyl, n-C18:0) + 0.0085871 Phosphatidylethanolamine (14-methyl-hexadecanoyl, anteiso-C17) + 0.0085871 Phosphatidylethanolamine (15-methyl-hexadecanoyl, iso-C17) + 0.0085871 Phosphatidylglycerol (dioctadecanoyl, n-C18:0) + 0.0085871 Phosphatidylglycerol (14-methyl-hexadecanoyl, anteiso-C17) + 0.0085871 Phosphatidylglycerol (15-methyl-hexadecanoyl, iso-C17) + 0.17619 L-phenylalanine + 0.0079397 Protoheme + 0.16103 L-proline + Protein biosynthesis + 0.0079397 Putrescine + 0.0079397 Pyridoxal 5-phosphate + 0.0079397 Ubiquinone-8 + 0.0079397 Riboflavin + RNA transcription + 0.21675 L-serine + 0.0079397 Siroheme + 0.0079397 sulfate + 0.0079397 Spermidine + 0.0079397 5,6,7,8-Tetrahydrofolate + 0.0079397 Thiamine diphosphate + 0.18684 L-threonine + 0.054496 L-tryptophan + 0.11104 L-tyrosine + 0.028225 UTP + 0.30772 L-valine + 0.0079397 Zinc → 41.257 ADP + 0.0079397 apoprotein + Produced biomass + 0.0079397 Cobinamide + 0.0079397 5,6-Dimethylbenzimidazole + 45.354 H2O + 41.2491 phosphate + 0.18491 Diphosphate in the cytosol. bio1, no gene assigned.